Fructose and mannose metabolism in Homo sapiens
Subsystem of ecModel_batch (SysBioChalmers/EnzymeConstrained_humanModels), a genome-scale metabolic model of Homo sapiens. It holds 35 reactions and 18 genes.

1. (No1) (HMR_4490No1)
   ATP [cytosol] + mannose [cytosol] + 4.4587e-06 prot_P52789 [extracellular] -> ADP [cytosol] + H+ [cytosol] + mannose-6-phosphate [cytosol]
   Genes: HK2

2. (arm) (arm_HMR_4385)
   mannose-6-phosphate -> pmet_HMR_4385  (cytosol)
   Genes: POLR3H or PMM1 or ENSG00000140650

3. (No1) (HMR_4385No1)
   pmet_HMR_4385 [cytosol] + 6.3131e-05 prot_Q9Y535 [extracellular] -> mannose-1-phosphate [cytosol]
   Genes: POLR3H

4. (arm) (arm_HMR_4386)
   GDP + H+ + mannose-1-phosphate -> pmet_HMR_4386  (cytosol)
   Genes: GMPPA or RNF123 or GMPPB or AMIGO3

5. (No1) (HMR_4386No1)
   pmet_HMR_4386 [cytosol] + 1.418e-06 prot_Q96IJ6 [extracellular] -> GDP-mannose [cytosol] + Pi [cytosol]
   Genes: GMPPA

6. (No1) (HMR_4399No1)
   GDP-mannose [cytosol] + 0.00034722 prot_O60547 [extracellular] -> GDP-4-dehydro-6-deoxy-D-mannose [cytosol] + H2O [cytosol]
   Genes: GMDS

7. (No1) (HMR_4400No1)
   GDP-4-dehydro-6-deoxy-D-mannose [cytosol] + H+ [cytosol] + NADH [cytosol] + 0.00037037 prot_Q13630 [extracellular] -> GDP-L-fucose [cytosol] + NAD+ [cytosol]
   Genes: GFUS

8. (No1) (HMR_4401No1)
   GDP-L-fucose [cytosol] + PPi [cytosol] + 7.716e-05 prot_O14772 [extracellular] -> GTP [cytosol] + H+ [cytosol] + L-fucose-1-phosphate [cytosol]
   Genes: FPGT

9. (reversible) (No1) (HMR_4401_REVNo1)
   GTP [cytosol] + H+ [cytosol] + L-fucose-1-phosphate [cytosol] + 0.00011111 prot_O14772 [extracellular] -> GDP-L-fucose [cytosol] + PPi [cytosol]
   Genes: FPGT

10. (reversible) (No1) (HMR_4402_REVNo1)
   ADP [cytosol] + H+ [cytosol] + L-fucose-1-phosphate [cytosol] + 0.00073099 prot_Q8N0W3 [extracellular] -> 6-deoxy-L-galactose [cytosol] + ATP [cytosol]
   Genes: FCSK

11. (No1) (HMR_4402No1)
   6-deoxy-L-galactose [cytosol] + ATP [cytosol] + 0.00073099 prot_Q8N0W3 [extracellular] -> ADP [cytosol] + H+ [cytosol] + L-fucose-1-phosphate [cytosol]
   Genes: FCSK

12. (No1) (HMR_8768No1)
   GDP-4-dehydro-6-deoxy-D-mannose [cytosol] + H+ [cytosol] + NADPH [cytosol] + 0.00037037 prot_Q13630 [extracellular] -> GDP-L-fucose [cytosol] + NADP+ [cytosol]
   Genes: GFUS

13. (No2) (HMR_4386No2)
   pmet_HMR_4386 [cytosol] + 2.4155e-07 prot_Q5XPI4 [extracellular] -> GDP-mannose [cytosol] + Pi [cytosol]
   Genes: RNF123

14. (No3) (HMR_4386No3)
   pmet_HMR_4386 [cytosol] + 1.418e-06 prot_Q9Y5P6 [extracellular] -> GDP-mannose [cytosol] + Pi [cytosol]
   Genes: GMPPB

15. (No4) (HMR_4386No4)
   pmet_HMR_4386 [cytosol] + 1.418e-06 prot_Q86WK7 [extracellular] -> GDP-mannose [cytosol] + Pi [cytosol]
   Genes: AMIGO3

16. (arm) (arm_HMR_4387)
   GTP + H+ + mannose-1-phosphate -> pmet_HMR_4387  (cytosol)
   Genes: GMPPA or GMPPB or AMIGO3

17. (No1) (HMR_4387No1)
   1.418e-06 prot_Q96IJ6 [extracellular] + pmet_HMR_4387 [cytosol] -> GDP-mannose [cytosol] + PPi [cytosol]
   Genes: GMPPA

18. (No2) (HMR_4387No2)
   1.418e-06 prot_Q9Y5P6 [extracellular] + pmet_HMR_4387 [cytosol] -> GDP-mannose [cytosol] + PPi [cytosol]
   Genes: GMPPB

19. (No3) (HMR_4387No3)
   1.418e-06 prot_Q86WK7 [extracellular] + pmet_HMR_4387 [cytosol] -> GDP-mannose [cytosol] + PPi [cytosol]
   Genes: AMIGO3

20. (No2) (HMR_4385No2)
   pmet_HMR_4385 [cytosol] + 6.3131e-05 prot_Q92871 [extracellular] -> mannose-1-phosphate [cytosol]
   Genes: PMM1

21. (No3) (HMR_4385No3)
   pmet_HMR_4385 [cytosol] + 6.3131e-05 prot_O15305 [extracellular] -> mannose-1-phosphate [cytosol]
   Genes: ENSG00000140650

22. (reversible) (No1) (HMR_4383_REVNo1)
   mannose-6-phosphate [cytosol] + 9.2593e-05 prot_P34949 [extracellular] -> fructose-6-phosphate [cytosol]
   Genes: MPI

23. (arm) (arm_HMR_4297)
   ATP + fructose-6-phosphate -> pmet_HMR_4297  (cytosol)
   Genes: PFKFB4 or PFKFB3

24. (No1) (HMR_4297No1)
   pmet_HMR_4297 [cytosol] + 0.0019841 prot_Q16877 [extracellular] -> ADP [cytosol] + fructose-2,6-bisphosphate [cytosol] + H+ [cytosol]
   Genes: PFKFB4

25. (arm) (arm_HMR_4706)
   fructose-2,6-bisphosphate + H2O -> pmet_HMR_4706  (cytosol)
   Genes: TIGAR or PFKFB4 or PFKFB3

26. (No1) (HMR_4706No1)
   pmet_HMR_4706 [cytosol] + 0.0027778 prot_Q9NQ88 [extracellular] -> fructose-6-phosphate [cytosol] + Pi [cytosol]
   Genes: TIGAR

27. (No1) (HMR_4383No1)
   fructose-6-phosphate [cytosol] + 9.2593e-05 prot_P34949 [extracellular] -> mannose-6-phosphate [cytosol]
   Genes: MPI

28. (No2) (HMR_4706No2)
   0.00062143 prot_Q16877 [extracellular] + pmet_HMR_4706 [cytosol] -> fructose-6-phosphate [cytosol] + Pi [cytosol]
   Genes: PFKFB4

29. (No3) (HMR_4706No3)
   0.00062143 prot_Q16875 [extracellular] + pmet_HMR_4706 [cytosol] -> fructose-6-phosphate [cytosol] + Pi [cytosol]
   Genes: PFKFB3

30. (No2) (HMR_4297No2)
   pmet_HMR_4297 [cytosol] + 0.0019841 prot_Q16875 [extracellular] -> ADP [cytosol] + fructose-2,6-bisphosphate [cytosol] + H+ [cytosol]
   Genes: PFKFB3

31. (No1) (HMR_4315No1)
   D-glucitol [cytosol] + NAD+ [cytosol] + 0.00010288 prot_Q00796 [extracellular] -> fructose [cytosol] + H+ [cytosol] + NADH [cytosol]
   Genes: SORD

32. (No1) (HMR_4319No1)
   ATP [cytosol] + fructose [cytosol] + 4.4587e-06 prot_P52789 [extracellular] -> ADP [cytosol] + fructose-6-phosphate [cytosol] + H+ [cytosol]
   Genes: HK2

33. (reversible) (No1) (HMR_4315_REVNo1)
   fructose [cytosol] + H+ [cytosol] + NADH [cytosol] + 1.4111e-05 prot_Q00796 [extracellular] -> D-glucitol [cytosol] + NAD+ [cytosol]
   Genes: SORD

34. (No1) (HMR_4316No1)
   D-glucitol [cytosol] + NADP+ [cytosol] + 1.9425e-06 prot_P15121 [extracellular] -> glucose [cytosol] + H+ [cytosol] + NADPH [cytosol]
   Genes: AKR1B1

35. (reversible) (No1) (HMR_4316_REVNo1)
   glucose [cytosol] + H+ [cytosol] + NADPH [cytosol] + 1.9425e-06 prot_P15121 [extracellular] -> D-glucitol [cytosol] + NADP+ [cytosol]
   Genes: AKR1B1